One subsystem of AGORA2 Streptococcus mutans U2A, a genome-scale metabolic model of Streptococcus mutans U2A, version 2.01: 4 reactions and 5 genes.

1. Chloramphenicol Microbiota nitroreduction
   Chloramphenicol + H+ + NADPH <=> H2O + NADP+ + Nitrosochloramphenicol  (cytosol)
   Genes: 857116.3.1513.peg or 857116.3.1986.peg or 857116.3.349.peg or 857116.3.506.peg

2. Clonazepam Microbiota nitroreduction
   Clonazepam + 3 H+ + 3 NADPH <=> 7-Aminoclonazepam + 2 H2O + 3 NADP+  (cytosol)
   Genes: 857116.3.1513.peg or 857116.3.1986.peg or 857116.3.349.peg or 857116.3.506.peg

3. Cytidine Deaminase (Gemcitabine)
   Gemcitabine + H2O + H+ => 2,2-Difluorodeoxyuridine + Ammonium  (cytosol)
   Genes: 857116.3.49.peg

4. Nitrazepam Microbiota nitroreduction
   3 H+ + 3 NADPH + Nitrazepam, Benzalin, Neozepam <=> 7-Amino Nitrozepam + 2 H2O + 3 NADP+  (cytosol)
   Genes: 857116.3.1513.peg or 857116.3.1986.peg or 857116.3.349.peg or 857116.3.506.peg

Subsystem: Drug metabolism